One subsystem of EMBL GEMs Arthrobacter castelli DSM 16402, a genome-scale metabolic model of Arthrobacter castelli DSM 16402: 4 reactions and 2 genes.
The model file names no subsystems; reactions are grouped by the subsystem or pathway that their identifiers have in BiGG, VMH, KEGG or MetaCyc, so a group may be only a fragment of its pathway.

- H2O + Xylan (12 backbone units, 3 glcur side chain) -> Xylan (4 backbone units, 1 glcur side chain) + Xylan (8 backbone units, 2 glcur side chain) in the extracellular space. Xylanase (endo-acting) (extracellular), encoded by WP_026819815.1.
- H2O + Xylan (8 backbone units, 2 glcur side chain) -> 2 Xylan (4 backbone units, 1 glcur side chain) in the extracellular space. Xylanase (endo-acting) (extracellular), encoded by WP_026819815.1.
- 2 H2O + Xylotriose <-> 3 D-Xylose in the cytosol. Exo-xylosidase, encoded by WP_026819820.1.
- H2O + Xylobiose <-> 2 D-Xylose in the cytosol. Exo-xylosidase, encoded by WP_026819820.1.

Subsystem: Xylan Metabolism